One subsystem of matlab (sysbiolux/ISB705MetabolicNetworkModeling), a genome-scale metabolic model of Homo sapiens: 6 reactions and 17 genes.

1. Glycerol-3-Phosphate Acyltransferase, EC 2.3.1.15
   R Total Coenzyme A + Glycerol 3-phosphate -> 2 Hydrogen Ion + CoA + Lysophosphatidic Acid  (cytosol)
   Genes: GPAM or MBOAT2

2. 1-Acylglycerol-3-Phosphate O-Acyltransferase 1, EC 2.3.1.51
   2 Hydrogen Ion + R Total 2 Coenzyme A + Lysophosphatidic Acid -> CoA + Phosphatidate  (cytosol)
   Genes: AGPAT2 or GPAT4 or AGPAT4 or AGPAT3 or AGPAT3 or AGPAT5 or AGPAT1 or MBOAT2

3. Lipase
   H2O + Monoacylglycerol 2 -> Hydrogen Ion + R Total 2 Position + Glycerol  (cytosol)
   Genes: MGLL or MGLL
   MetaNetX MNXR101220

4. Monoacylglycerol Acyltransferase
   R Total Coenzyme A + Monoacylglycerol 2 -> CoA + Diglyceride  (cytosol)
   Genes: MOGAT1 or MOGAT2
   MetaNetX MNXR101699

5. Diacylglycerol Acyltransferase
   R Total 3 Coenzyme A + Diglyceride -> CoA + Triglyceride  (cytosol)
   Genes: DGAT1 or DGAT2
   MetaNetX MNXR97261

6. Lipase
   H2O + Triglyceride -> Hydrogen Ion + R Total 3 Position + Diglyceride  (cytosol)
   Genes: LPL or LIPC or CEL or PNPLA3
   MetaNetX MNXR101202

Genes: AGPAT2, GPAT4, AGPAT4, AGPAT3, AGPAT5, AGPAT1, MBOAT2, DGAT1, DGAT2, GPAM, LPL, LIPC, CEL, PNPLA3, MGLL, MOGAT1, MOGAT2

Subsystem: Triacylglycerol synthesis